KBase model GCF_000307165.1: Valine, leucine and isoleucine degradation
Organism: Amphibacillus xylanus NBRC 15112
13 reactions and 5 genes.
The model file names no subsystems; reactions are grouped by the subsystem or pathway that their identifiers have in BiGG, VMH, KEGG or MetaCyc, so a group may be only a fragment of its pathway.

1. 2-methylpropanoyl-CoA:enzyme N6-(dihydrolipoyl)lysine S-(2-methylpropanoyl)transferase, EC 2.3.1.168
   Dihydrolipoamide + Isobutyryl-CoA <=> CoA + S-(2-Methylpropionyl)-dihydrolipoamide  (cytosol)
   Genes: AXY_RS06140

2. rxn07431, EC 1.2.4.4
   Lipoamide + 2-Methyl-1-hydroxypropyl-TPP <=> TPP + S-(2-Methylpropionyl)-dihydrolipoamide  (cytosol)
   Genes: AXY_RS06135 and AXY_RS06130

3. rxn07434, EC 1.2.4.4
   TPP + H+ + 3MOP => CO2 + 2-Methyl-1-hydroxybutyl-TPP  (cytosol)
   Genes: AXY_RS06135 and AXY_RS06130

4. rxn07435, EC 1.2.4.4
   Lipoamide + 2-Methyl-1-hydroxybutyl-TPP <=> TPP + S-(2-Methylbutanoyl)-dihydrolipoamide-E  (cytosol)
   Genes: AXY_RS06135 and AXY_RS06130

5. rxn07433, EC 1.2.4.4
   Lipoamide + 3-Methyl-1-hydroxybutyl-TPP <=> TPP + S-(3-Methylbutanoyl)-dihydrolipoamide-E  (cytosol)
   Genes: AXY_RS06135 and AXY_RS06130

6. rxn07430, EC 1.2.4.4
   TPP + H+ + 3-Methyl-2-oxobutanoate => CO2 + 2-Methyl-1-hydroxypropyl-TPP  (cytosol)
   Genes: AXY_RS06135 and AXY_RS06130

7. rxn07432, EC 1.2.4.4
   TPP + H+ + 4MOP => CO2 + 3-Methyl-1-hydroxybutyl-TPP  (cytosol)
   Genes: AXY_RS06135 and AXY_RS06130

8. 3-methylbutanoyl-CoA:enzyme N6-(dihydrolipoyl)lysine S-(3-methylbutanoyl)transferase, EC 2.3.1.168
   Dihydrolipoamide + Isovaleryl-CoA <=> CoA + S-(3-Methylbutanoyl)-dihydrolipoamide-E  (cytosol)
   Genes: AXY_RS06140

9. (S)-2-methylbutanoyl-CoA:enzyme N6-(dihydrolipoyl)lysine S-(2-methylbutanoyl)transferase, EC 2.3.1.168
   Dihydrolipoamide + 2-Methylbutyryl-CoA <=> CoA + S-(2-Methylbutanoyl)-dihydrolipoamide-E  (cytosol)
   Genes: AXY_RS06140

10. L-Isoleucine:2-oxoglutarate aminotransferase, EC 2.6.1.42
   2-Oxoglutarate + L-Isoleucine <=> L-Glutamate + 3MOP  (cytosol)
   Genes: AXY_RS06870

11. L-Valine:2-oxoglutarate aminotransferase, EC 2.6.1.42, 2.6.1.6
   2-Oxoglutarate + L-Valine <=> L-Glutamate + 3-Methyl-2-oxobutanoate  (cytosol)
   Genes: AXY_RS06870

12. L-Leucine:2-oxoglutarate aminotransferase, EC 2.6.1.42, 2.6.1.6, 2.6.1.67
   2-Oxoglutarate + L-Leucine <=> L-Glutamate + 4MOP  (cytosol)
   Genes: AXY_RS06870

13. acetyl-CoA:propanoyl-CoA 2-C-acetyltransferase, EC 2.3.1.16, 2.3.1.9
   Acetyl-CoA + Propionyl-CoA <=> CoA + 2-Methylacetoacetyl-CoA  (cytosol)
   Genes: AXY_RS06760

Genes: AXY_RS06135, AXY_RS06130, AXY_RS06140, AXY_RS06870, AXY_RS06760